Fischerella-sp-NIES-3754 (paromita98/RECONSTRUCTION-OF-GENOME-SCALE-METABOLIC-MODEL): glucose and glucose-1-phosphate degradation
Organism: an organism or community that the file does not name
13 reactions.

- D-Glucose + ATP -> H+ + ADP + D-glucose-6-phosphate in the cytosol. ATP:D-glucose 6-phosphotransferase (EC 2.7.1.1, 2.7.1.2), no gene assigned.
- Glucose-1-phosphate <-> D-glucose-6-phosphate in the cytosol. alpha-D-Glucose 1-phosphate 1,6-phosphomutase (EC 5.4.2.2, 2.7.5.1), no gene assigned.
- Ribose 1-phosphate <-> ribose-5-phosphate in the cytosol. D-Ribose 1,5-phosphomutase (EC 5.4.2.2, 2.7.5.1), no gene assigned.
- H2O + Gluconolactone -> H+ + GLCN in the cytosol. D-Glucono-1,5-lactone lactonohydrolase (EC 3.1.1.17), no gene assigned.
- ATP + beta-D-Glucose -> H+ + ADP + beta-D-Glucose 6-phosphate in the cytosol. ATP:beta-D-glucose 6-phosphotransferase (EC 2.7.1.1, 2.7.1.2), no gene assigned.
- Glucose-1-phosphate <-> beta-D-Glucose 6-phosphate in the cytosol. alpha-D-glucose 1,6-phosphomutase (EC 5.4.2.2, 2.7.5.1), no gene assigned.
- H2O + L-Arabinono-1,5-lactone -> H+ + L-Arabinonate in the cytosol. L-Arabinono-1,5-lactone lactonohydrolase (EC 3.1.1.17), no gene assigned.
- H2O + L-Gulonolactone <-> H+ + Gulonate in the cytosol. L-Gulono-1,4-lactone lactonohydrolase (EC 3.1.1.17), no gene assigned.
- alpha-D-Hexose 1-phosphate <-> alpha-D-Hexose 6-phosphate in the cytosol. alpha-D-Hexose 1-phosphate 1,6-phosphomutase (EC 5.4.2.2, 2.7.5.1), no gene assigned.
- H2O + 2-Oxepanone -> H+ + 6-Hydroxyhexanoate in the cytosol. epsilon-Caprolactone lactonohydrolase (EC 3.1.1.17), no gene assigned.
- H2O + Dehydroascorbate -> 2,3-Dioxo-L-gulonate in the cytosol. L-Dehydroascorbate lactonohydrolase (EC 3.1.1.17), no gene assigned.
- Ribose 1-phosphate <-> alpha-D-Ribose 5-phosphate in the cytosol. D-Ribose 1,5-phosphomutase (EC 5.4.2.2, 2.7.5.1), no gene assigned.
- ATP + ALPHA-D-GLUCOSE -> H+ + ADP + 6-O-phosphonato-alpha-D-glucopyranose in the cytosol. ATP:alpha-D-glucose 6-phosphotransferase (EC 2.7.1.1, 2.7.1.2), no gene assigned.